One subsystem of B_uniformis_HM_716 (behzadk/ParaGEM), a genome-scale metabolic model of an organism or community that the file does not name: 49 reactions and 22 genes.
The model file names no subsystems; reactions are grouped by the subsystem or pathway that their identifiers have in BiGG, VMH, KEGG or MetaCyc, so a group may be only a fragment of its pathway.

- D-Arabinose 5-phosphate + H2O + Phosphoenolpyruvate → 3-Deoxy-D-manno-octulosonate 8-phosphate + Phosphate in the cytosol. 3-deoxy -D-manno-octulosonic -acid 8-phosphate synthase (EC 2.5.1.55), encoded by EIY72764_1.
- H2O + 3-Deoxy-D-manno-octulosonate 8-phosphate → 3-Deoxy-D-manno-2-octulosonate + Phosphate in the cytosol. 3-deoxy-manno-octulosonate-8-phosphatase (EC 3.1.3.45), encoded by EIY77595_1.
- CTP + 3-Deoxy-D-manno-2-octulosonate → CMP-3-deoxy-D-manno-octulosonate + Diphosphate in the cytosol. 3-deoxy-manno-octulosonate cytidylyltransferase (EC 2.7.7.38), encoded by EIY80053_1.
- CMP-3-deoxy-D-manno-octulosonate + 2,3,2'3'-Tetrakis(beta-hydroxymyristoyl)-D-glucosaminyl-1,6-beta-D-glucosamine 1,4'-bisphosphate → CMP + H+ + KDO-lipid IV(A) in the cytosol. 3-deoxy-D-manno-octulosonic acid transferase (EC 2.4.99.12), encoded by EIY73922_1.
- CMP-3-deoxy-D-manno-octulosonate + KDO-lipid IV(A) → CMP + H+ + KDO(2)-lipid IV(A) in the cytosol. 3-deoxy-D-manno-octulosonic acid transferase (EC 2.4.99.13), encoded by EIY73922_1.
- Dodecanoyl-ACP (n-C12:0ACP) + KDO(2)-lipid IV(A) → Acyl carrier protein + KDO(2)-lipid IV(A) with laurate in the cytosol. Endotoxin Synthesis (lauroyl transferase) (EC 2.3.1.241), no gene assigned.
- (R)-3-Hydroxytetradecanoyl-[acyl-carrier protein] + UDP-N-acetyl-D-glucosamine ⇌ Acyl carrier protein + UDP-3-O-(3-hydroxytetradecanoyl)-N-acetylglucosamine in the cytosol. UDP-N-acetylglucosamine acyltransferase (EC 2.3.1.129), encoded by EIY73129_1 or (EIY73129_1 and EIY75162_1).
- (R)-3-Hydroxytetradecanoyl-[acyl-carrier protein] + UDP-2-N-acetylglucose-2,3-diamine ⇌ Acyl carrier protein + H+ + UDP-3-N-(3-hydroxytetradecanoyl)-2-N-acetylglucosediamine in the cytosol. UDP-2-N-acetylglucose-2,3-diamine acyltransferase, encoded by EIY73129_1.
- H2O + UDP-3-N-(3-hydroxytetradecanoyl)-2-N-acetylglucosediamine → Acetate + UDP-3-N-(3-hydroxytetradecanoyl)-glucose-2,3-diamine in the cytosol. UDP-3-N-2-N-acetylglucosediamine deacetylase, no gene assigned.
- (R)-3-Hydroxytetradecanoyl-[acyl-carrier protein] + UDP-3-N-(3-hydroxytetradecanoyl)-glucose-2,3-diamine → Acyl carrier protein + H+ + UDP-2,3-bis(3-hydroxytetradecanoyl)glucosediamine in the cytosol. UDP-3-N-(3-hydroxymyristoyl)glucosediamine 2-N-acyltransferase, encoded by EIY73131_1.
- 2,3-Bis(3-hydroxytetradecanoyl)-beta-D-glucosediamine 1-phosphate + UDP-2,3-bis(3-hydroxytetradecanoyl)glucosediamine → H+ + UDP + Lipid A Disaccharide (glucosediaminyl) in the cytosol. Lipid A disaccaride synthase (glucosediaminyl), encoded by EIY73498_1.
- ATP + Lipid A Disaccharide (glucosediaminyl) → ADP + H+ + 2,3,2'3'-Tetrakis(beta-hydroxymyristoyl)-D-glucosaminyl-1,6-beta-D-glucosediaminyl 1,4'-bisphosphate in the cytosol. Tetraacyldisaccharide 4'kinase (glucosediaminyl), encoded by EIY72777_1.
- CMP-3-deoxy-D-manno-octulosonate + 2,3,2'3'-Tetrakis(beta-hydroxymyristoyl)-D-glucosaminyl-1,6-beta-D-glucosediaminyl 1,4'-bisphosphate → CMP + H+ + KDO-lipid IV(A) (glucosediaminyl) in the cytosol. 3-deoxy-D-manno-octulosonic acid transferase (glucosediaminyl), encoded by EIY73922_1.
- CMP-3-deoxy-D-manno-octulosonate + KDO-lipid IV(A) (glucosediaminyl) → CMP + H+ + KDO(2)-lipid IV(A) (glucosediaminyl) in the cytosol. 3-deoxy-D-manno-octulosonic acid transferase (glucosediaminyl), encoded by EIY73922_1.
- Dodecanoyl-ACP (n-C12:0ACP) + KDO(2)-lipid IV(A) (glucosediaminyl) → Acyl carrier protein + KDO(2)-lipid IV(A) with laurate (glucosediaminyl) in the cytosol. Endotoxin Synthesis (lauroyl transferase) (glucosediaminyl), no gene assigned.
- Myristoyl-ACP (n-C14:0ACP) + KDO(2)-lipid IV(A) with laurate (glucosediaminyl) → Acyl carrier protein + KDO(2)-lipid (A) (glucosediaminyl) in the cytosol. Endotoxin Synthesis (myristoyl transferase) (glucosediaminyl), no gene assigned.
- ADP-L-glycero-D-manno-heptose + KDO(2)-lipid (A) (glucosediaminyl) → ADP + H+ + Heptosyl-kdo2-lipidA (glucosediaminyl) in the cytosol. Heptosyltransferase I (LPS core synthesis) (glucosediaminyl), no gene assigned.
- ADP-L-glycero-D-manno-heptose + Heptosyl-kdo2-lipidA (glucosediaminyl) → ADP + H+ + Heptosyl-heptosyl-kdo2-lipidA (glucosediaminyl) in the cytosol. Heptosyltransferase II (LPS core synthesis) (glucosediaminyl), no gene assigned.
- UDPglucose + Heptosyl-heptosyl-kdo2-lipidA (glucosediaminyl) → H+ + UDP + Glucosyl-heptosyl-heptosyl-kdo2-lipidA (glucosediamine) in the cytosol. Glucosyltransferase (LPS core synthesis) (glucosediamine) (glucosyl-(1->4Hep1)-heptosyl-(1->3)-heptosyl-(1->5)-kdo2-lipidA), no gene assigned.
- ADP-L-glycero-D-manno-heptose + Glucosyl-heptosyl-heptosyl-kdo2-lipidA (glucosediamine) → ADP + H+ + Heptosyl-glucosyl-heptosyl-heptosyl-kdo2-lipidA (glucosediamine) in the cytosol. Heptosyltransferase (LPS core synthesis) (glucosediamine) (heptosyl-(1->3Hep2)-glucosyl-(1->4Hep1)-heptosyl-(1->3)-heptosyl-(1->5)-kdo2-lipidA), no gene assigned.
- ATP [cytosol] + H2O [cytosol] + Heptosyl-glucosyl-heptosyl-heptosyl-kdo2-lipidA (glucosediamine) [cytosol] → ADP [cytosol] + H+ [cytosol] + Phosphate [cytosol] + Heptosyl-glucosyl-heptosyl-heptosyl-kdo2-lipidA (glucosediamine) [periplasm]. Geobacter metallireucens modelified lipid A transport via ABC system (periplasm), encoded by EIY75191_1.
- Undecaprenyl phosphate-4-amino-4-deoxy-L-arabinose + Heptosyl-glucosyl-heptosyl-heptosyl-kdo2-lipidA (glucosediamine) → Undecaprenyl phosphate + 4-Amino-4-deoxy-L-arabinose modified core oligosaccharide lipid A (G. metallireducens, variant 2) in the periplasm. 4-amino-4-deoxy-L-arabinotransferase (LPS lipid A modification, periplasmic face of membrane)), no gene assigned.
- ATP [cytosol] + H2O [cytosol] + 4-Amino-4-deoxy-L-arabinose modified core oligosaccharide lipid A (G. metallireducens, variant 2) [periplasm] → ADP [cytosol] + H+ [cytosol] + Phosphate [cytosol] + 4-Amino-4-deoxy-L-arabinose modified core oligosaccharide lipid A (G. metallireducens, variant 2) [extracellular space]. G. metallireducens core lipid A transport via ABC system (periplasm to extracellular), no gene assigned.
- Undecaprenyl phosphate [periplasm] → Undecaprenyl phosphate [cytosol]. Undecaprenyl phosphate transport (cytoplasm to periplasm), no gene assigned.
- Undecaprenyl phosphate + UDPgalactose → UMP + Undecaprenyl-diphosphate-galactose in the cytosol. Galactosyltransferase LPS O antigen biosynthesis, no gene assigned.
- DTDP-L-rhamnose + Undecaprenyl-diphosphate-galactose → DTDP + H+ + Undecaprenyl-diphosphate-galactose-rhamnose in the cytosol. Rhamnosyl transferase LPS O antigen biosynthesis, no gene assigned.
- GDP-D-mannose + Undecaprenyl-diphosphate-galactose-rhamnose → GDP + H+ + Undecaprenyl-diphosphate-galactose-rhamnose-mannose in the cytosol. Mannosyl transferase LPS O antigen biosynthesis, no gene assigned.
- Undecaprenyl-diphosphate-galactose-rhamnose-mannose + CDP-abequose → CDP + H+ + Undecaprenyl diphosphate galactose-rhamnose-mannose-abequose in the cytosol. Abequosyl transferase LPS O antigen biosynthesis, no gene assigned.
- H2O + UDP-2,3-bis(3-hydroxytetradecanoyl)glucosediamine → 2 H+ + UMP + 2,3-Bis(3-hydroxytetradecanoyl)-beta-D-glucosediamine 1-phosphate in the cytosol. UDP-N-2,N-3-di-(3-hydroxyacyl)glucosediamine pyrophosphatase, encoded by EIY76594_1.
- H2O + UDP-3-O-(3-hydroxytetradecanoyl)-N-acetylglucosamine → Acetate + UDP-3-O-(3-hydroxytetradecanoyl)-D-glucosamine in the cytosol. UDP-3-O-acetylglucosamine deacetylase (EC 3.5.1.108), encoded by EIY73130_1.
- (R)-3-Hydroxytetradecanoyl-[acyl-carrier protein] + UDP-3-O-(3-hydroxytetradecanoyl)-D-glucosamine → Acyl carrier protein + H+ + UDP-2,3-bis(3-hydroxytetradecanoyl)glucosamine in the cytosol. UDP-3-O-(3-hydroxymyristoyl)glucosamine acyltransferase (EC 2.3.1.191), encoded by EIY73131_1.
- 2,3-Bis(3-hydroxytetradecanoyl)-beta-D-glucosaminyl 1-phosphate + UDP-2,3-bis(3-hydroxytetradecanoyl)glucosamine → H+ + Lipid A Disaccharide + UDP in the cytosol. Lipid A disaccaride synthase (EC 2.4.1.182), encoded by EIY73498_1.
- ATP + Lipid A Disaccharide → ADP + H+ + 2,3,2'3'-Tetrakis(beta-hydroxymyristoyl)-D-glucosaminyl-1,6-beta-D-glucosamine 1,4'-bisphosphate in the cytosol. Tetraacyldisaccharide 4'kinase (EC 2.7.1.130), encoded by EIY72777_1.
- H2O + UDP-2,3-bis(3-hydroxytetradecanoyl)glucosamine → 2 H+ + 2,3-Bis(3-hydroxytetradecanoyl)-beta-D-glucosaminyl 1-phosphate + UMP in the cytosol. UDP-sugar hydrolase (EC 3.6.1.54), encoded by EIY76594_1.
- KDO(2)-lipid IV(A) with laurate + Myristoyl-ACP (n-C14:0ACP) → Acyl carrier protein + KDO(2)-lipid (A) in the cytosol. Endotoxin Synthesis (myristoyl transferase) (EC 2.3.1.243), no gene assigned.
- ATP [cytosol] + H2O [cytosol] + KDO(2)-lipid (A) [cytosol] → ADP [cytosol] + H+ [cytosol] + Phosphate [cytosol] + KDO(2)-lipid (A) [periplasm]. Lipid A transport via ABC system (periplasm), encoded by EIY73095_1 or EIY75191_1.
- KDO(2)-lipid (A) + Phosphatidylethanolamine (dihexadec-9enoyl, n-C16:1) → 1,2-Diacyl-sn-glycerol (dihexadec-9-enoyl, n-C16:1) + Phosphoethanolamine KDO(2)-lipid (A) in the periplasm. Phosphoethanolamine transferase (c-C16:1), encoded by EIY80277_1.
- Phosphoethanolamine KDO(2)-lipid (A) [periplasm] → Phosphoethanolamine KDO(2)-lipid (A) [extracellular space]. Phosphoethanolamine lipid A transport via vector (periplasm to extracellular), no gene assigned.
- KDO(2)-lipid (A) + Phosphatidylethanolamine (dioctadec-11-enoyl, n-C18:1) → 1,2-Diacyl-sn-glycerol (dioctadec-11-enoyl, n-C18:1) + Phosphoethanolamine KDO(2)-lipid (A) in the periplasm. Phosphoethanolamine transferase (c-C16:1), encoded by EIY80277_1.
- Sedoheptulose 7-phosphate → D-Glycero-D-manno-heptose 7-phosphate in the cytosol. Sedoheptulose 7-phosphate isomerase (EC 5.3.1.28), encoded by EIY75176_1.
- ATP + D-Glycero-D-manno-heptose 7-phosphate → ADP + D-Glycero-D-manno-heptose 1,7-bisphosphate + H+ in the cytosol. D-glycero-D-manno-heptose 7-phosphate kinase, encoded by EIY75174_1 or EIY79454_1.
- D-Glycero-D-manno-heptose 1,7-bisphosphate + H2O → D-Glycero-D-manno-heptose 1-phosphate + Phosphate in the cytosol. D-glycero-D-manno-heptose 1,7-bisphosphate phosphatase, encoded by EIY75175_1.
- ATP + D-Glycero-D-manno-heptose 1-phosphate + H+ → ADP-D-glycero-D-manno-heptose + Diphosphate in the cytosol. D-glycero-D-manno-hepose 1-phosphate adenyltransferase (EC 2.7.7.70), encoded by EIY75174_1 or EIY79454_1.
- ADP-D-glycero-D-manno-heptose → ADP-L-glycero-D-manno-heptose in the cytosol. ADP-D-glycero-D-manno-heptose epimerase (EC 5.1.3.20), encoded by EIY75832_1.
- NAD+ + UDP-N-acetyl-D-glucosamine ⇌ H+ + NADH + UDP-2-acetamido-2-deoxy-alpha-D-ribo-hexopyranos-3-ulose in the cytosol. UDP-N-acetylglucosamine 3-dehydrogenase, NAD-dependent, encoded by EIY82920_1.
- L-Glutamate + UDP-2-acetamido-2-deoxy-alpha-D-ribo-hexopyranos-3-ulose ⇌ 2-Oxoglutarate + UDP-2-N-acetylglucose-2,3-diamine in the cytosol. UDP-2-acetamido-2-deoxy-alpha-D-ribo-hexopyranos-3-ulose 3-aminotransferase, encoded by EIY82343_1.
- L-Glutamate + UDP-4-keto-pyranose ⇌ 2-Oxoglutarate + Uridine 5''-diphospho-{beta}-4-deoxy-4-amino-L-arabinose in the cytosol. UDP-4''-ketopentose:UDP-4-amino-4-deoxy-L-arabinose aminotransferase (EC 2.6.1.87), encoded by EIY79479_1.
- NAD+ + UDP-D-glucuronate → CO2 + NADH + UDP-4-keto-pyranose in the cytosol. UDP-glucuronate C-4'' decarboxylase (EC 1.1.1.305), no gene assigned.
- Undecaprenyl phosphate-4-amino-4-deoxy-L-arabinose [cytosol] → Undecaprenyl phosphate-4-amino-4-deoxy-L-arabinose [periplasm]. Transport (cytoplasm to periplasm), no gene assigned.

Subsystem: Lipopolysaccharide Biosynthesis / Recycling